Cardiolipin Biosynthesis CL(20:4(5Z,8Z,11Z,14Z)/14:0/20:4(5Z,8Z,11Z,14Z)/22:5(7Z,10Z,13Z,16Z,19Z)) (SMP0307851)

Organism: Mus musculus
Category: Metabolite Pathway / Metabolic

Description
Cardiolipin (CL) is an important component of the inner mitochondrial membrane where it constitutes about 20% of the total lipid composition. It is essential for the optimal function of numerous enzymes that are involved in mitochondrial energy metabolism (Wikipedia). Cardiolipin biosynthesis occurs mainly in the mitochondria, but there also exists an alternative synthesis route for CDP-diacylglycerol that takes place in the endoplasmic reticulum. This second route may supplement this pathway. All membrane-localized enzymes are coloured dark green in the image. First, dihydroxyacetone phosphate (or glycerone phosphate) from glycolysis is used by the cytosolic enzyme glycerol-3-phosphate dehydrogenase [NAD(+)] to synthesize sn-glycerol 3-phosphate. Second, the mitochondrial outer membrane enzyme glycerol-3-phosphate acyltransferase esterifies an acyl-group to the sn-1 position of sn-glycerol 3-phosphate to form 1-acyl-sn-glycerol 3-phosphate (lysophosphatidic acid or LPA). Third, the enzyme 1-acyl-sn-glycerol-3-phosphate acyltransferase converts LPA into phosphatidic acid (PA or 1,2-diacyl-sn-glycerol 3-phosphate) by esterifying an acyl-group to the sn-2 position of the glycerol backbone. PA is then transferred to the inner mitochondrial membrane to continue cardiolipin synthesis. Fourth, magnesium-dependent phosphatidate cytidylyltransferase catalyzes the conversion of PA into CDP-diacylglycerol. Fifth, CDP-diacylglycerol--glycerol-3-phosphate 3-phosphatidyltransferase synthesizes phosphatidylglycerophosphate (PGP). Sixth, phosphatidylglycerophosphatase and protein-tyrosine phosphatase dephosphorylates PGP to form phosphatidylglycerol (PG). Last, cardiolipin synthase catalyzes the synthesis of cardiolipin by transferring a phosphatidyl group from a second CDP-diacylglycerol to PG. It requires a divalent metal cation cofactor.

Proteins
Glycerol-3-phosphate dehydrogenase [NAD(+)], cytoplasmic (Gpd1, P13707); Glycerol-3-phosphate dehydrogenase [NAD(+)], cytoplasmic (Gpd1, Q5DTS5); 1-Acyl-sn-glycerol-3-phosphate acyltransferase epsilon (Agpat5, Q9D1E8); 1-acyl-sn-glycerol-3-phosphate acyltransferase epsilon (Agpat5, Q8CGN6); Phosphatidate cytidylyltransferase 2 (Cds2, Q99L43); Phosphatidate cytidylyltransferase 2 (Cds2, Q6NSU1); CDP-diacylglycerol--glycerol-3-phosphate 3-phosphatidyltransferase, mitochondrial (Pgs1, Q8BHF7); CDP-diacylglycerol--glycerol-3-phosphate 3-phosphatidyltransferase, mitochondrial (Pgs1, Q8R4R7); Phosphatidylglycerophosphatase and protein-tyrosine phosphatase 1 (Ptpmt1, Q66GT5); Phosphatidylglycerophosphatase and protein-tyrosine phosphatase 1 (Ptpmt1, Q9D622); Glycerol-3-phosphate acyltransferase; Cardiolipin synthase

Genes in the diagram
Gpam, Crls1

Metabolites
Arachidonyl-CoA; CDP-DG(20:4(5Z,8Z,11Z,14Z)/22:5(7Z,10Z,13Z,16Z,19Z)); Coenzyme A; Cytidine monophosphate; Cytidine triphosphate; Dihydroxyacetone phosphate; Glycerol 3-phosphate; Hydrogen Ion; LysoPA(20:4(5Z,8Z,11Z,14Z)/0:0); NAD; NADH; PA(20:4(5Z,8Z,11Z,14Z)/14:0); PG(16:0/16:0); Phosphate; Pyrophosphate; Tetradecanoyl-CoA ; Water

Reactions among these elements
1. Dihydroxyacetone phosphate + NADH => Glycerol 3-phosphate + NAD; catalyst: Glycerol-3-phosphate dehydrogenase [NAD(+)], cytoplasmic (Gpd1)
2. Arachidonyl-CoA + Glycerol 3-phosphate => Coenzyme A + LysoPA(20:4(5Z,8Z,11Z,14Z)/0:0); catalyst: Glycerol-3-phosphate acyltransferase (Gpam)

References
PMID 3027100, PMID 3755721, PMID 3015943, PMID 1721057, PMID 16682971, PMID 16141072